A KEGG organism pathway
Organism: Comamonas serinivorans (Prokaryotes > Bacteria > Betaproteobacteria > Comamonas) (part 1 of 8)
The steps and any description are KEGG's general ones. This genome's genes are matched to them by orthology.

[Reaction sequence 1]
1. Acetyl-[acyl-carrier protein] + Malonyl-[acyl-carrier protein] <=> Acetoacetyl-[acp]. Acetyl-[acyl-carrier protein] + Malonyl-[acyl-carrier protein] <=> Acetoacetyl-[acp] + CO2 + Acyl-carrier protein (R04355, EC 2.3.1.179, 2.3.1.41). Catalysed by 3-oxoacyl-[acyl-carrier-protein] synthase I: CCO03_00960, CCO03_10080; 3-oxoacyl-[acyl-carrier-protein] synthase II: CCO03_03345, CCO03_13190.
2. Acetoacetyl-[acp] <=> (3R)-3-Hydroxybutanoyl-[acyl-carrier protein]. (3R)-3-Hydroxybutanoyl-[acyl-carrier protein] + NADP+ <=> Acetoacetyl-[acp] + NADPH + H+ (R04533, EC 1.1.1.100). Catalysed by 3-oxoacyl-[acyl-carrier protein] reductase: CCO03_00365, CCO03_01405, fabG (CCO03_03335), CCO03_04440, CCO03_05230, CCO03_06795, CCO03_09895, CCO03_10095.
3. (3R)-3-Hydroxybutanoyl-[acyl-carrier protein] <=> But-2-enoyl-[acyl-carrier protein]. (3R)-3-Hydroxybutanoyl-[acyl-carrier protein] <=> But-2-enoyl-[acyl-carrier protein] + H2O (R04428, EC 4.2.1.59). Catalysed by 3-hydroxyacyl-[acyl-carrier protein] dehydratase / trans-2-decenoyl-[acyl-carrier protein] isomerase: CCO03_00965; 3-hydroxyacyl-[acyl-carrier-protein] dehydratase: CCO03_10485, CCO03_14790.
4. But-2-enoyl-[acyl-carrier protein] <=> Butyryl-[acp]. Butyryl-[acp] + NAD+ <=> But-2-enoyl-[acyl-carrier protein] + NADH + H+ (R04429, EC 1.3.1.9). Catalysed by enoyl-[acyl-carrier protein] reductase I: CCO03_12285. Alternatively: Butyryl-[acp] + NADP+ <=> But-2-enoyl-[acyl-carrier protein] + NADPH + H+ (R04430, EC 1.3.1.10). Catalysed by enoyl-[acyl-carrier protein] reductase I: CCO03_12285.
5. Butyryl-[acp] + Malonyl-[acyl-carrier protein] <=> 3-Oxohexanoyl-[acp]. Butyryl-[acp] + Malonyl-[acyl-carrier protein] <=> 3-Oxohexanoyl-[acp] + CO2 + Acyl-carrier protein (R04952, EC 2.3.1.179, 2.3.1.41). Catalysed by 3-oxoacyl-[acyl-carrier-protein] synthase I: CCO03_00960, CCO03_10080; 3-oxoacyl-[acyl-carrier-protein] synthase II: CCO03_03345, CCO03_13190.
6. 3-Oxohexanoyl-[acp] <=> (3R)-3-Hydroxyhexanoyl-[acyl-carrier protein]. (3R)-3-Hydroxyhexanoyl-[acyl-carrier protein] + NADP+ <=> 3-Oxohexanoyl-[acp] + NADPH + H+ (R04953, EC 1.1.1.100). Catalysed by 3-oxoacyl-[acyl-carrier protein] reductase: CCO03_00365, CCO03_01405, fabG, CCO03_04440, CCO03_05230, CCO03_06795, CCO03_09895, CCO03_10095.
7. (3R)-3-Hydroxyhexanoyl-[acyl-carrier protein] <=> trans-Hex-2-enoyl-[acp]. (3R)-3-Hydroxyhexanoyl-[acyl-carrier protein] <=> trans-Hex-2-enoyl-[acp] + H2O (R04954, EC 4.2.1.59). Catalysed by 3-hydroxyacyl-[acyl-carrier protein] dehydratase / trans-2-decenoyl-[acyl-carrier protein] isomerase: CCO03_00965; 3-hydroxyacyl-[acyl-carrier-protein] dehydratase: CCO03_10485, CCO03_14790.
8. trans-Hex-2-enoyl-[acp] <=> Hexanoyl-[acp]. Hexanoyl-[acp] + NAD+ <=> trans-Hex-2-enoyl-[acp] + NADH + H+ (R04955, EC 1.3.1.9). Catalysed by enoyl-[acyl-carrier protein] reductase I: CCO03_12285. Alternatively: Hexanoyl-[acp] + NADP+ <=> trans-Hex-2-enoyl-[acp] + NADPH + H+ (R04956, EC 1.3.1.10). Catalysed by enoyl-[acyl-carrier protein] reductase I: CCO03_12285.
9. Hexanoyl-[acp] + Malonyl-[acyl-carrier protein] <=> 3-Oxooctanoyl-[acp]. Hexanoyl-[acp] + Malonyl-[acyl-carrier protein] <=> 3-Oxooctanoyl-[acp] + CO2 + Acyl-carrier protein (R04957, EC 2.3.1.179, 2.3.1.41). Catalysed by 3-oxoacyl-[acyl-carrier-protein] synthase I: CCO03_00960, CCO03_10080; 3-oxoacyl-[acyl-carrier-protein] synthase II: CCO03_03345, CCO03_13190.
10. 3-Oxooctanoyl-[acp] <=> (3R)-3-Hydroxyoctanoyl-[acyl-carrier protein]. (3R)-3-Hydroxyoctanoyl-[acyl-carrier protein] + NADP+ <=> 3-Oxooctanoyl-[acp] + NADPH + H+ (R04536, EC 1.1.1.100). Catalysed by 3-oxoacyl-[acyl-carrier protein] reductase: CCO03_00365, CCO03_01405, fabG, CCO03_04440, CCO03_05230, CCO03_06795, CCO03_09895, CCO03_10095.
11. (3R)-3-Hydroxyoctanoyl-[acyl-carrier protein] <=> trans-Oct-2-enoyl-[acp]. (3R)-3-Hydroxyoctanoyl-[acyl-carrier protein] <=> trans-Oct-2-enoyl-[acp] + H2O (R04537, EC 4.2.1.59). Catalysed by 3-hydroxyacyl-[acyl-carrier protein] dehydratase / trans-2-decenoyl-[acyl-carrier protein] isomerase: CCO03_00965; 3-hydroxyacyl-[acyl-carrier-protein] dehydratase: CCO03_10485, CCO03_14790.
12. trans-Oct-2-enoyl-[acp] <=> Octanoyl-[acp]. Octanoyl-[acp] + NAD+ <=> trans-Oct-2-enoyl-[acp] + NADH + H+ (R04958, EC 1.3.1.9). Catalysed by enoyl-[acyl-carrier protein] reductase I: CCO03_12285. Alternatively: Octanoyl-[acp] + NADP+ <=> trans-Oct-2-enoyl-[acp] + NADPH + H+ (R04959, EC 1.3.1.10). Catalysed by enoyl-[acyl-carrier protein] reductase I: CCO03_12285.
13. Octanoyl-[acp] + Malonyl-[acyl-carrier protein] <=> 3-Oxodecanoyl-[acp]. Octanoyl-[acp] + Malonyl-[acyl-carrier protein] <=> 3-Oxodecanoyl-[acp] + CO2 + Acyl-carrier protein (R04960, EC 2.3.1.179, 2.3.1.41). Catalysed by 3-oxoacyl-[acyl-carrier-protein] synthase I: CCO03_00960, CCO03_10080; 3-oxoacyl-[acyl-carrier-protein] synthase II: CCO03_03345, CCO03_13190.
14. 3-Oxodecanoyl-[acp] <=> (3R)-3-Hydroxydecanoyl-[acyl-carrier protein]. (3R)-3-Hydroxydecanoyl-[acyl-carrier protein] + NADP+ <=> 3-Oxodecanoyl-[acp] + NADPH (R04534, EC 1.1.1.100). Catalysed by 3-oxoacyl-[acyl-carrier protein] reductase: CCO03_00365, CCO03_01405, fabG, CCO03_04440, CCO03_05230, CCO03_06795, CCO03_09895, CCO03_10095.
15. (3R)-3-Hydroxydecanoyl-[acyl-carrier protein] <=> trans-Dec-2-enoyl-[acp]. (3R)-3-Hydroxydecanoyl-[acyl-carrier protein] <=> trans-Dec-2-enoyl-[acp] + H2O (R04535, EC 4.2.1.59). Catalysed by 3-hydroxyacyl-[acyl-carrier protein] dehydratase / trans-2-decenoyl-[acyl-carrier protein] isomerase: CCO03_00965; 3-hydroxyacyl-[acyl-carrier-protein] dehydratase: CCO03_10485, CCO03_14790.
16. trans-Dec-2-enoyl-[acp] <=> Decanoyl-[acp]. Decanoyl-[acp] + NAD+ <=> trans-Dec-2-enoyl-[acp] + NADH + H+ (R04961, EC 1.3.1.9). Catalysed by enoyl-[acyl-carrier protein] reductase I: CCO03_12285. Alternatively: Decanoyl-[acp] + NADP+ <=> trans-Dec-2-enoyl-[acp] + NADPH + H+ (R04962, EC 1.3.1.10). Catalysed by enoyl-[acyl-carrier protein] reductase I: CCO03_12285.
17. Decanoyl-[acp] + Malonyl-[acyl-carrier protein] <=> 3-Oxododecanoyl-[acp]. Decanoyl-[acp] + Malonyl-[acyl-carrier protein] <=> 3-Oxododecanoyl-[acp] + CO2 + Acyl-carrier protein (R04963, EC 2.3.1.179, 2.3.1.41). Catalysed by 3-oxoacyl-[acyl-carrier-protein] synthase I: CCO03_00960, CCO03_10080; 3-oxoacyl-[acyl-carrier-protein] synthase II: CCO03_03345, CCO03_13190.
18. 3-Oxododecanoyl-[acp] <=> (3R)-3-Hydroxydodecanoyl-[acyl-carrier protein]. (3R)-3-Hydroxydodecanoyl-[acyl-carrier protein] + NADP+ <=> 3-Oxododecanoyl-[acp] + NADPH + H+ (R04964, EC 1.1.1.100). Catalysed by 3-oxoacyl-[acyl-carrier protein] reductase: CCO03_00365, CCO03_01405, fabG, CCO03_04440, CCO03_05230, CCO03_06795, CCO03_09895, CCO03_10095.
19. (3R)-3-Hydroxydodecanoyl-[acyl-carrier protein] <=> trans-Dodec-2-enoyl-[acp]. (3R)-3-Hydroxydodecanoyl-[acyl-carrier protein] <=> trans-Dodec-2-enoyl-[acp] + H2O (R04965, EC 4.2.1.59). Catalysed by 3-hydroxyacyl-[acyl-carrier protein] dehydratase / trans-2-decenoyl-[acyl-carrier protein] isomerase: CCO03_00965; 3-hydroxyacyl-[acyl-carrier-protein] dehydratase: CCO03_10485, CCO03_14790.
20. trans-Dodec-2-enoyl-[acp] <=> Dodecanoyl-[acyl-carrier protein]. Dodecanoyl-[acyl-carrier protein] + NAD+ <=> trans-Dodec-2-enoyl-[acp] + NADH + H+ (R04724, EC 1.3.1.9). Catalysed by enoyl-[acyl-carrier protein] reductase I: CCO03_12285. Alternatively: Dodecanoyl-[acyl-carrier protein] + NADP+ <=> trans-Dodec-2-enoyl-[acp] + NADPH + H+ (R04725, EC 1.3.1.10). Catalysed by enoyl-[acyl-carrier protein] reductase I: CCO03_12285.
21. Dodecanoyl-[acyl-carrier protein] + Malonyl-[acyl-carrier protein] <=> 3-Oxotetradecanoyl-[acp]. Dodecanoyl-[acyl-carrier protein] + Malonyl-[acyl-carrier protein] <=> 3-Oxotetradecanoyl-[acp] + CO2 + Acyl-carrier protein (R04726, EC 2.3.1.179, 2.3.1.41). Catalysed by 3-oxoacyl-[acyl-carrier-protein] synthase I: CCO03_00960, CCO03_10080; 3-oxoacyl-[acyl-carrier-protein] synthase II: CCO03_03345, CCO03_13190.
22. 3-Oxotetradecanoyl-[acp] <=> (3R)-3-Hydroxytetradecanoyl-[acyl-carrier protein]. (3R)-3-Hydroxytetradecanoyl-[acyl-carrier protein] + NADP+ <=> 3-Oxotetradecanoyl-[acp] + NADPH + H+ (R04566, EC 1.1.1.100). Catalysed by 3-oxoacyl-[acyl-carrier protein] reductase: CCO03_00365, CCO03_01405, fabG, CCO03_04440, CCO03_05230, CCO03_06795, CCO03_09895, CCO03_10095.
23. (3R)-3-Hydroxytetradecanoyl-[acyl-carrier protein] <=> trans-Tetradec-2-enoyl-[acp]. (3R)-3-Hydroxytetradecanoyl-[acyl-carrier protein] <=> trans-Tetradec-2-enoyl-[acp] + H2O (R04568, EC 4.2.1.59). Catalysed by 3-hydroxyacyl-[acyl-carrier protein] dehydratase / trans-2-decenoyl-[acyl-carrier protein] isomerase: CCO03_00965; 3-hydroxyacyl-[acyl-carrier-protein] dehydratase: CCO03_10485, CCO03_14790.
24. trans-Tetradec-2-enoyl-[acp] <=> Tetradecanoyl-[acp]. Tetradecanoyl-[acp] + NAD+ <=> trans-Tetradec-2-enoyl-[acp] + NADH + H+ (R04966, EC 1.3.1.9). Catalysed by enoyl-[acyl-carrier protein] reductase I: CCO03_12285. Alternatively: Tetradecanoyl-[acp] + NADP+ <=> trans-Tetradec-2-enoyl-[acp] + NADPH + H+ (R04967, EC 1.3.1.10). Catalysed by enoyl-[acyl-carrier protein] reductase I: CCO03_12285.
25. Tetradecanoyl-[acp] + Malonyl-[acyl-carrier protein] <=> 3-Oxohexadecanoyl-[acp]. Tetradecanoyl-[acp] + Malonyl-[acyl-carrier protein] <=> 3-Oxohexadecanoyl-[acp] + CO2 + Acyl-carrier protein (R04968, EC 2.3.1.179, 2.3.1.41). Catalysed by 3-oxoacyl-[acyl-carrier-protein] synthase I: CCO03_00960, CCO03_10080; 3-oxoacyl-[acyl-carrier-protein] synthase II: CCO03_03345, CCO03_13190.
26. 3-Oxohexadecanoyl-[acp] <=> (3R)-3-Hydroxypalmitoyl-[acyl-carrier protein]. (3R)-3-Hydroxypalmitoyl-[acyl-carrier protein] + NADP+ <=> 3-Oxohexadecanoyl-[acp] + NADPH + H+ (R04543, EC 1.1.1.100). Catalysed by 3-oxoacyl-[acyl-carrier protein] reductase: CCO03_00365, CCO03_01405, fabG, CCO03_04440, CCO03_05230, CCO03_06795, CCO03_09895, CCO03_10095.
27. (3R)-3-Hydroxypalmitoyl-[acyl-carrier protein] <=> trans-Hexadec-2-enoyl-[acp]. (3R)-3-Hydroxypalmitoyl-[acyl-carrier protein] <=> trans-Hexadec-2-enoyl-[acp] + H2O (R04544, EC 4.2.1.59). Catalysed by 3-hydroxyacyl-[acyl-carrier protein] dehydratase / trans-2-decenoyl-[acyl-carrier protein] isomerase: CCO03_00965; 3-hydroxyacyl-[acyl-carrier-protein] dehydratase: CCO03_10485, CCO03_14790.
28. trans-Hexadec-2-enoyl-[acp] <=> Hexadecanoyl-[acp]. Hexadecanoyl-[acp] + NAD+ <=> trans-Hexadec-2-enoyl-[acp] + NADH + H+ (R04969, EC 1.3.1.9). Catalysed by enoyl-[acyl-carrier protein] reductase I: CCO03_12285. Alternatively: Hexadecanoyl-[acp] + NADP+ <=> trans-Hexadec-2-enoyl-[acp] + NADPH + H+ (R04970, EC 1.3.1.10). Catalysed by enoyl-[acyl-carrier protein] reductase I: CCO03_12285.

[Reaction sequence 2]
1. Palmitoyl-CoA <=> trans-Hexadec-2-enoyl-CoA. Palmitoyl-CoA + FAD <=> trans-Hexadec-2-enoyl-CoA + FADH2 (R01279, EC 1.3.8.7, 1.3.8.8). Catalysed by acyl-CoA dehydrogenase: CCO03_01250, CCO03_01255, CCO03_02995, CCO03_03870, CCO03_05940, CCO03_09890, CCO03_11520, CCO03_12185, CCO03_13095, CCO03_14435, CCO03_14470, CCO03_18280, CCO03_19140; long-chain-acyl-CoA dehydrogenase: CCO03_09220, CCO03_11650.
2. trans-Hexadec-2-enoyl-CoA <=> (S)-3-Hydroxyhexadecanoyl-CoA. (S)-3-Hydroxyhexadecanoyl-CoA <=> trans-Hexadec-2-enoyl-CoA + H2O (R04738, EC 4.2.1.17). Catalysed by enoyl-CoA hydratase: CCO03_07365.
3. (S)-3-Hydroxyhexadecanoyl-CoA <=> 3-Oxopalmitoyl-CoA. (S)-3-Hydroxyhexadecanoyl-CoA + NAD+ <=> 3-Oxopalmitoyl-CoA + NADH + H+ (R04737, EC 1.1.1.35). Catalysed by 3-hydroxyacyl-CoA dehydrogenase: CCO03_05490, CCO03_18035.
4. 3-Oxopalmitoyl-CoA <=> Tetradecanoyl-CoA + Acetyl-CoA. Tetradecanoyl-CoA + Acetyl-CoA <=> CoA + 3-Oxopalmitoyl-CoA (R03991, EC 2.3.1.16). Catalysed by acetyl-CoA acyltransferase: CCO03_05495, CCO03_06805, CCO03_18025.
5. Tetradecanoyl-CoA <=> trans-Tetradec-2-enoyl-CoA. Tetradecanoyl-CoA + FAD <=> trans-Tetradec-2-enoyl-CoA + FADH2 (R03990, EC 1.3.8.7, 1.3.8.8). Catalysed by acyl-CoA dehydrogenase: CCO03_01250, CCO03_01255, CCO03_02995, CCO03_03870, CCO03_05940, CCO03_09890, CCO03_11520, CCO03_12185, CCO03_13095, CCO03_14435, CCO03_14470, CCO03_18280, CCO03_19140; long-chain-acyl-CoA dehydrogenase: CCO03_09220, CCO03_11650.
6. trans-Tetradec-2-enoyl-CoA <=> (S)-3-Hydroxytetradecanoyl-CoA. (S)-3-Hydroxytetradecanoyl-CoA <=> trans-Tetradec-2-enoyl-CoA + H2O (R04740, EC 4.2.1.17). Catalysed by enoyl-CoA hydratase: CCO03_07365.
7. (S)-3-Hydroxytetradecanoyl-CoA <=> 3-Oxotetradecanoyl-CoA. (S)-3-Hydroxytetradecanoyl-CoA + NAD+ <=> 3-Oxotetradecanoyl-CoA + NADH (R04739, EC 1.1.1.35). Catalysed by 3-hydroxyacyl-CoA dehydrogenase: CCO03_05490, CCO03_18035.
8. 3-Oxotetradecanoyl-CoA <=> Lauroyl-CoA + Acetyl-CoA. Lauroyl-CoA + Acetyl-CoA <=> CoA + 3-Oxotetradecanoyl-CoA (R03858, EC 2.3.1.16). Catalysed by acetyl-CoA acyltransferase: CCO03_05495, CCO03_06805, CCO03_18025.
9. Lauroyl-CoA <=> 2-trans-Dodecenoyl-CoA. Lauroyl-CoA + FAD <=> 2-trans-Dodecenoyl-CoA + FADH2 (R03857, EC 1.3.8.7, 1.3.8.8). Catalysed by acyl-CoA dehydrogenase: CCO03_01250, CCO03_01255, CCO03_02995, CCO03_03870, CCO03_05940, CCO03_09890, CCO03_11520, CCO03_12185, CCO03_13095, CCO03_14435, CCO03_14470, CCO03_18280, CCO03_19140; long-chain-acyl-CoA dehydrogenase: CCO03_09220, CCO03_11650.
10. 2-trans-Dodecenoyl-CoA <=> (S)-3-Hydroxydodecanoyl-CoA. (S)-3-Hydroxydodecanoyl-CoA <=> 2-trans-Dodecenoyl-CoA + H2O (R04170, EC 4.2.1.17). Catalysed by enoyl-CoA hydratase: CCO03_07365.
11. (S)-3-Hydroxydodecanoyl-CoA <=> 3-Oxododecanoyl-CoA. (S)-3-Hydroxydodecanoyl-CoA + NAD+ <=> 3-Oxododecanoyl-CoA + NADH + H+ (R04741, EC 1.1.1.35). Catalysed by 3-hydroxyacyl-CoA dehydrogenase: CCO03_05490, CCO03_18035.
12. 3-Oxododecanoyl-CoA <=> Decanoyl-CoA + Acetyl-CoA. Decanoyl-CoA + Acetyl-CoA <=> CoA + 3-Oxododecanoyl-CoA (R04742, EC 2.3.1.16). Catalysed by acetyl-CoA acyltransferase: CCO03_05495, CCO03_06805, CCO03_18025.
13. Decanoyl-CoA <=> trans-Dec-2-enoyl-CoA. Decanoyl-CoA + FAD <=> trans-Dec-2-enoyl-CoA + FADH2 (R04754, EC 1.3.8.7, 1.3.8.8). Catalysed by acyl-CoA dehydrogenase: CCO03_01250, CCO03_01255, CCO03_02995, CCO03_03870, CCO03_05940, CCO03_09890, CCO03_11520, CCO03_12185, CCO03_13095, CCO03_14435, CCO03_14470, CCO03_18280, CCO03_19140; long-chain-acyl-CoA dehydrogenase: CCO03_09220, CCO03_11650.
14. trans-Dec-2-enoyl-CoA <=> (S)-Hydroxydecanoyl-CoA. (S)-Hydroxydecanoyl-CoA <=> trans-Dec-2-enoyl-CoA + H2O (R04744, EC 4.2.1.17). Catalysed by enoyl-CoA hydratase: CCO03_07365.
15. (S)-Hydroxydecanoyl-CoA <=> 3-Oxodecanoyl-CoA. (S)-Hydroxydecanoyl-CoA + NAD+ <=> 3-Oxodecanoyl-CoA + NADH + H+ (R04743, EC 1.1.1.35). Catalysed by 3-hydroxyacyl-CoA dehydrogenase: CCO03_05490, CCO03_18035.
16. 3-Oxodecanoyl-CoA <=> Octanoyl-CoA + Acetyl-CoA. Octanoyl-CoA + Acetyl-CoA <=> CoA + 3-Oxodecanoyl-CoA (R03778, EC 2.3.1.16). Catalysed by acetyl-CoA acyltransferase: CCO03_05495, CCO03_06805, CCO03_18025.
17. Octanoyl-CoA <=> trans-Oct-2-enoyl-CoA. Octanoyl-CoA + FAD <=> trans-Oct-2-enoyl-CoA + FADH2 (R03777, EC 1.3.8.7, 1.3.8.8). Catalysed by acyl-CoA dehydrogenase: CCO03_01250, CCO03_01255, CCO03_02995, CCO03_03870, CCO03_05940, CCO03_09890, CCO03_11520, CCO03_12185, CCO03_13095, CCO03_14435, CCO03_14470, CCO03_18280, CCO03_19140; long-chain-acyl-CoA dehydrogenase: CCO03_09220, CCO03_11650.
18. trans-Oct-2-enoyl-CoA <=> (S)-3-Hydroxyoctanoyl-CoA. (S)-3-Hydroxyoctanoyl-CoA <=> trans-Oct-2-enoyl-CoA + H2O (R04746, EC 4.2.1.17). Catalysed by enoyl-CoA hydratase: CCO03_07365.
19. (S)-3-Hydroxyoctanoyl-CoA <=> 3-Oxooctanoyl-CoA. (S)-3-Hydroxyoctanoyl-CoA + NAD+ <=> 3-Oxooctanoyl-CoA + NADH + H+ (R04745, EC 1.1.1.35). Catalysed by 3-hydroxyacyl-CoA dehydrogenase: CCO03_05490, CCO03_18035.
20. 3-Oxooctanoyl-CoA <=> Hexanoyl-CoA + Acetyl-CoA. Hexanoyl-CoA + Acetyl-CoA <=> CoA + 3-Oxooctanoyl-CoA (R04747, EC 2.3.1.16). Catalysed by acetyl-CoA acyltransferase: CCO03_05495, CCO03_06805, CCO03_18025.
21. Hexanoyl-CoA <=> trans-Hex-2-enoyl-CoA. Hexanoyl-CoA + FAD <=> trans-Hex-2-enoyl-CoA + FADH2 (R04751, EC 1.3.8.1, 1.3.8.7, 1.3.8.8). Catalysed by butyryl-CoA dehydrogenase: CCO03_15145; acyl-CoA dehydrogenase: CCO03_01250, CCO03_01255, CCO03_02995, CCO03_03870, CCO03_05940, CCO03_09890, CCO03_11520, CCO03_12185, CCO03_13095, CCO03_14435, CCO03_14470, CCO03_18280, CCO03_19140; long-chain-acyl-CoA dehydrogenase: CCO03_09220, CCO03_11650.
22. trans-Hex-2-enoyl-CoA <=> (S)-Hydroxyhexanoyl-CoA. (S)-Hydroxyhexanoyl-CoA <=> trans-Hex-2-enoyl-CoA + H2O (R04749, EC 4.2.1.17). Catalysed by enoyl-CoA hydratase: CCO03_07365.
23. (S)-Hydroxyhexanoyl-CoA <=> 3-Oxohexanoyl-CoA. (S)-Hydroxyhexanoyl-CoA + NAD+ <=> 3-Oxohexanoyl-CoA + NADH + H+ (R04748, EC 1.1.1.35). Catalysed by 3-hydroxyacyl-CoA dehydrogenase: CCO03_05490, CCO03_18035.
24. 3-Oxohexanoyl-CoA <=> Butanoyl-CoA + Acetyl-CoA. Acetyl-CoA + Butanoyl-CoA <=> CoA + 3-Oxohexanoyl-CoA (R01177, EC 2.3.1.16, 2.3.1.9). Catalysed by acetyl-CoA C-acetyltransferase: CCO03_05495, CCO03_06805, CCO03_07760, CCO03_09350, CCO03_09645, CCO03_10365, CCO03_12320, CCO03_16745, CCO03_18710; acetyl-CoA acyltransferase: CCO03_05495, CCO03_06805, CCO03_18025.
25. Butanoyl-CoA <=> Crotonoyl-CoA. Butanoyl-CoA + FAD <=> FADH2 + Crotonoyl-CoA (R01175, EC 1.3.8.1, 1.3.8.7). Catalysed by butyryl-CoA dehydrogenase: CCO03_15145; acyl-CoA dehydrogenase: CCO03_01250, CCO03_01255, CCO03_02995, CCO03_03870, CCO03_05940, CCO03_09890, CCO03_11520, CCO03_12185, CCO03_13095, CCO03_14435, CCO03_14470, CCO03_18280, CCO03_19140.
26. Crotonoyl-CoA <=> (S)-3-Hydroxybutanoyl-CoA. (S)-3-Hydroxybutanoyl-CoA <=> Crotonoyl-CoA + H2O (R03026, EC 4.2.1.150, 4.2.1.17). Catalysed by enoyl-CoA hydratase: CCO03_07365; short-chain-enoyl-CoA hydratase: CCO03_09630.
27. (S)-3-Hydroxybutanoyl-CoA <=> Acetoacetyl-CoA. (S)-3-Hydroxybutanoyl-CoA + NAD+ <=> Acetoacetyl-CoA + NADH + H+ (R01975, EC 1.1.1.35). Catalysed by 3-hydroxyacyl-CoA dehydrogenase: CCO03_05490, CCO03_18035.
28. Acetoacetyl-CoA <=> Acetyl-CoA. 2 Acetyl-CoA <=> CoA + Acetoacetyl-CoA (R00238, EC 2.3.1.16, 2.3.1.9). Catalysed by acetyl-CoA C-acetyltransferase: CCO03_05495, CCO03_06805, CCO03_07760, CCO03_09350, CCO03_09645, CCO03_10365, CCO03_12320, CCO03_16745, CCO03_18710; acetyl-CoA acyltransferase: CCO03_05495, CCO03_06805, CCO03_18025.

[Reaction sequence 3]
1. Pyruvate <=> (S)-2-Acetolactate. (S)-2-Acetolactate + CO2 <=> 2 Pyruvate (R00226, EC 2.2.1.6). Catalysed by acetolactate synthase I/II/III large subunit: CCO03_04115, CCO03_06630, CCO03_09635, CCO03_12680; acetolactate synthase I/III small subunit: CCO03_12675.
2. (S)-2-Acetolactate <=> 3-Hydroxy-3-methyl-2-oxobutanoic acid (R05071, EC 1.1.1.86). Catalysed by ketol-acid reductoisomerase: CCO03_12670.
3. 3-Hydroxy-3-methyl-2-oxobutanoic acid => (R)-2,3-Dihydroxy-3-methylbutanoate. (R)-2,3-Dihydroxy-3-methylbutanoate + NADP+ <=> 3-Hydroxy-3-methyl-2-oxobutanoic acid + NADPH + H+ (R04440, EC 1.1.1.86). Catalysed by ketol-acid reductoisomerase: CCO03_12670.
- Alternative to steps 2-3: (S)-2-Acetolactate => (R)-2,3-Dihydroxy-3-methylbutanoate. (R)-2,3-Dihydroxy-3-methylbutanoate + NADP+ <=> (S)-2-Acetolactate + NADPH + H+ (R04439, EC 1.1.1.86). Catalysed by ketol-acid reductoisomerase: CCO03_12670.
4. (R)-2,3-Dihydroxy-3-methylbutanoate <=> 3-Methyl-2-oxobutanoic acid. (R)-2,3-Dihydroxy-3-methylbutanoate <=> 3-Methyl-2-oxobutanoic acid + H2O (R04441, EC 4.2.1.9). Catalysed by dihydroxy-acid dehydratase: CCO03_10475.
5. 3-Methyl-2-oxobutanoic acid <=> L-Valine. L-Valine + 2-Oxoglutarate <=> 3-Methyl-2-oxobutanoic acid + L-Glutamate (R01214, EC 2.6.1.42). Catalysed by branched-chain amino acid aminotransferase: CCO03_19035.
6. New starting compound: 2-Oxobutanoate <=> (S)-2-Aceto-2-hydroxybutanoate. Pyruvate + 2-Oxobutanoate <=> (S)-2-Aceto-2-hydroxybutanoate + CO2 (R08648, EC 2.2.1.6). Catalysed by acetolactate synthase I/II/III large subunit: CCO03_04115, CCO03_06630, CCO03_09635, CCO03_12680; acetolactate synthase I/III small subunit: CCO03_12675.
7. (S)-2-Aceto-2-hydroxybutanoate <=> (R)-3-Hydroxy-3-methyl-2-oxopentanoate (R05069, EC 1.1.1.86). Catalysed by ketol-acid reductoisomerase: CCO03_12670.
8. (R)-3-Hydroxy-3-methyl-2-oxopentanoate => (R)-2,3-Dihydroxy-3-methylpentanoate. (R)-2,3-Dihydroxy-3-methylpentanoate + NADP+ <=> (R)-3-Hydroxy-3-methyl-2-oxopentanoate + NADPH + H+ (R05068, EC 1.1.1.86). Catalysed by ketol-acid reductoisomerase: CCO03_12670.
9. (R)-2,3-Dihydroxy-3-methylpentanoate <=> (S)-3-Methyl-2-oxopentanoic acid. (R)-2,3-Dihydroxy-3-methylpentanoate <=> (S)-3-Methyl-2-oxopentanoic acid + H2O (R05070, EC 4.2.1.9). Catalysed by dihydroxy-acid dehydratase: CCO03_10475.
10. (S)-3-Methyl-2-oxopentanoic acid <=> L-Isoleucine. L-Isoleucine + 2-Oxoglutarate <=> (S)-3-Methyl-2-oxopentanoic acid + L-Glutamate (R02199, EC 2.6.1.42). Catalysed by branched-chain amino acid aminotransferase: CCO03_19035.

[Reaction sequence 4]
1. L-Glutamate <=> L-Glutamyl-tRNA(Glu). tRNA(Glu) + L-Glutamate + ATP <=> L-Glutamyl-tRNA(Glu) + Diphosphate + AMP (R05578, EC 6.1.1.17). Catalysed by glutamyl-tRNA synthetase: CCO03_15105.
2. L-Glutamyl-tRNA(Glu) <=> (S)-4-Amino-5-oxopentanoate. L-Glutamyl-tRNA(Glu) + NADPH + H+ <=> (S)-4-Amino-5-oxopentanoate + tRNA(Glu) + NADP+ (R04109, EC 1.2.1.70). Catalysed by glutamyl-tRNA reductase: CCO03_10590.
3. (S)-4-Amino-5-oxopentanoate <=> 5-Aminolevulinate. 5-Aminolevulinate <=> (S)-4-Amino-5-oxopentanoate (R02272, EC 5.4.3.8). Catalysed by glutamate-1-semialdehyde 2,1-aminomutase: CCO03_11750.
4. 5-Aminolevulinate <=> Porphobilinogen. 2 5-Aminolevulinate <=> Porphobilinogen + 2 H2O (R00036, EC 4.2.1.24). Catalysed by porphobilinogen synthase: CCO03_00100.
5. Porphobilinogen <=> Hydroxymethylbilane. 4 Porphobilinogen + H2O <=> Hydroxymethylbilane + 4 Ammonia (R00084, EC 2.5.1.61). Catalysed by hydroxymethylbilane synthase: CCO03_11700.
6. Hydroxymethylbilane <=> Uroporphyrinogen III. Hydroxymethylbilane <=> Uroporphyrinogen III + H2O (R03165, EC 4.2.1.75). Catalysed by uroporphyrinogen-III synthase: CCO03_11695.
7. Uroporphyrinogen III <=> Coproporphyrinogen III. Uroporphyrinogen III <=> Coproporphyrinogen III + 4 CO2 (R03197, EC 4.1.1.37). Catalysed by uroporphyrinogen decarboxylase: CCO03_18640.
8. Coproporphyrinogen III <=> Protoporphyrinogen IX. Coproporphyrinogen III + Oxygen <=> Protoporphyrinogen IX + 2 CO2 + 2 H2O (R03220, EC 1.3.3.3). Catalysed by coproporphyrinogen III oxidase: CCO03_10400. Alternatively: Coproporphyrinogen III + 2 S-Adenosyl-L-methionine <=> Protoporphyrinogen IX + 2 CO2 + 2 L-Methionine + 2 5'-Deoxyadenosine (R06895, EC 1.3.98.3). Catalysed by oxygen-independent coproporphyrinogen III oxidase: CCO03_13905.
9. Protoporphyrinogen IX <=> Protoporphyrin. Protoporphyrinogen IX + 3 Acceptor <=> Protoporphyrin + 3 Reduced acceptor (R12605, EC 1.3.99.-). Catalysed by protoporphyrinogen IX oxidase: CCO03_00095.
10. Protoporphyrin <=> Heme. Protoporphyrin + Fe2+ <=> Heme + 2 H+ (R00310, EC 4.98.1.1). Catalysed by protoporphyrin/coproporphyrin ferrochelatase: CCO03_06815.

[Reaction sequence 5]
1. L-Aspartate <=> 4-Phospho-L-aspartate. ATP + L-Aspartate <=> ADP + 4-Phospho-L-aspartate (R00480, EC 2.7.2.4). Catalysed by aspartate kinase: CCO03_13385.
2. 4-Phospho-L-aspartate <=> L-Aspartate 4-semialdehyde. L-Aspartate 4-semialdehyde + Orthophosphate + NADP+ <=> 4-Phospho-L-aspartate + NADPH + H+ (R02291, EC 1.2.1.11). Catalysed by aspartate-semialdehyde dehydrogenase: CCO03_14290.
3. L-Aspartate 4-semialdehyde <=> (2S,4S)-4-Hydroxy-2,3,4,5-tetrahydrodipicolinate. L-Aspartate 4-semialdehyde + Pyruvate <=> (2S,4S)-4-Hydroxy-2,3,4,5-tetrahydrodipicolinate + H2O (R10147, EC 4.3.3.7). Catalysed by 4-hydroxy-tetrahydrodipicolinate synthase: CCO03_10575.
4. (2S,4S)-4-Hydroxy-2,3,4,5-tetrahydrodipicolinate <=> 2,3,4,5-Tetrahydrodipicolinate. 2,3,4,5-Tetrahydrodipicolinate + NAD+ + H2O <=> (2S,4S)-4-Hydroxy-2,3,4,5-tetrahydrodipicolinate + NADH + H+ (R04198, EC 1.17.1.8). Catalysed by 4-hydroxy-tetrahydrodipicolinate reductase: CCO03_02040. Alternatively: 2,3,4,5-Tetrahydrodipicolinate + NADP+ + H2O <=> (2S,4S)-4-Hydroxy-2,3,4,5-tetrahydrodipicolinate + NADPH + H+ (R04199, EC 1.17.1.8). Catalysed by 4-hydroxy-tetrahydrodipicolinate reductase: CCO03_02040.
5. 2,3,4,5-Tetrahydrodipicolinate <=> N-Succinyl-2-L-amino-6-oxoheptanedioate. Succinyl-CoA + 2,3,4,5-Tetrahydrodipicolinate + H2O <=> CoA + N-Succinyl-2-L-amino-6-oxoheptanedioate (R04365, EC 2.3.1.117). Catalysed by 2,3,4,5-tetrahydropyridine-2,6-dicarboxylate N-succinyltransferase: CCO03_08350.
6. N-Succinyl-2-L-amino-6-oxoheptanedioate <=> N-Succinyl-LL-2,6-diaminoheptanedioate. N-Succinyl-LL-2,6-diaminoheptanedioate + 2-Oxoglutarate <=> N-Succinyl-2-L-amino-6-oxoheptanedioate + L-Glutamate (R04475, EC 2.6.1.17). Catalysed by acetylornithine/N-succinyldiaminopimelate aminotransferase: CCO03_03965, CCO03_04125; N-succinyldiaminopimelate aminotransferase: CCO03_08355.
7. N-Succinyl-LL-2,6-diaminoheptanedioate <=> LL-2,6-Diaminoheptanedioate. N-Succinyl-LL-2,6-diaminoheptanedioate + H2O <=> Succinate + LL-2,6-Diaminoheptanedioate (R02734, EC 3.5.1.18). Catalysed by succinyl-diaminopimelate desuccinylase: CCO03_08340.
8. LL-2,6-Diaminoheptanedioate <=> meso-2,6-Diaminoheptanedioate (R02735, EC 5.1.1.7). Catalysed by diaminopimelate epimerase: CCO03_17630.
9. meso-2,6-Diaminoheptanedioate <=> L-Lysine. meso-2,6-Diaminoheptanedioate <=> L-Lysine + CO2 (R00451, EC 4.1.1.20). Catalysed by diaminopimelate decarboxylase: CCO03_04840.

[Reaction sequence 6]
1. Cob(II)yrinate a,c diamide <=> Adenosyl cobyrinate a,c diamide. 2 ATP + 2 Cob(II)yrinate a,c diamide + [Reduced NADPH---hemoprotein reductase] <=> 2 Triphosphate + 2 Adenosyl cobyrinate a,c diamide + [Oxidized NADPH---hemoprotein reductase] (R12184, EC 2.5.1.17). Catalysed by cob(I)alamin adenosyltransferase: CCO03_00745; cob(I)alamin adenosyltransferase: CCO03_13210.
2. Adenosyl cobyrinate a,c diamide <=> Adenosyl cobyrinate hexaamide. Adenosyl cobyrinate a,c diamide + 4 L-Glutamine + 4 ATP + 4 H2O <=> Adenosyl cobyrinate hexaamide + 4 L-Glutamate + 4 Orthophosphate + 4 ADP (R05225, EC 6.3.5.10). Catalysed by adenosylcobyric acid synthase: CCO03_15325.
3. Adenosyl cobyrinate hexaamide <=> Adenosyl cobinamide. ATP + Adenosyl cobyrinate hexaamide + (R)-1-Aminopropan-2-ol <=> ADP + Orthophosphate + Adenosyl cobinamide (R07302, EC 6.3.1.10). Catalysed by adenosylcobinamide-phosphate synthase: CCO03_13220, CCO03_14060.
4. Adenosyl cobinamide <=> Adenosyl cobinamide phosphate. Adenosyl cobinamide + ATP <=> Adenosyl cobinamide phosphate + ADP (R05221, EC 2.7.1.156). Catalysed by adenosylcobinamide kinase / adenosylcobinamide-phosphate guanylyltransferase: CCO03_11295. Alternatively: Adenosyl cobinamide + GTP <=> Adenosyl cobinamide phosphate + GDP (R06558, EC 2.7.1.156). Catalysed by adenosylcobinamide kinase / adenosylcobinamide-phosphate guanylyltransferase: CCO03_11295.
- Alternative to steps 3-4: Adenosyl cobyrinate hexaamide <=> Adenosyl cobinamide phosphate. Adenosyl cobyrinate hexaamide + D-1-Aminopropan-2-ol O-phosphate + ATP <=> Adenosyl cobinamide phosphate + ADP + Orthophosphate (R06529, EC 6.3.1.10). Catalysed by adenosylcobinamide-phosphate synthase: CCO03_13220, CCO03_14060.
5. Adenosyl cobinamide phosphate <=> Adenosine-GDP-cobinamide. Adenosyl cobinamide phosphate + GTP <=> Adenosine-GDP-cobinamide + Diphosphate (R05222, EC 2.7.7.62). Catalysed by adenosylcobinamide kinase / adenosylcobinamide-phosphate guanylyltransferase: CCO03_11295.
6. New starting compound: Dimethylbenzimidazole <=> N1-(5-Phospho-alpha-D-ribosyl)-5,6-dimethylbenzimidazole. Nicotinate D-ribonucleotide + Dimethylbenzimidazole <=> Nicotinate + N1-(5-Phospho-alpha-D-ribosyl)-5,6-dimethylbenzimidazole + H+ (R04148, EC 2.4.2.21). Catalysed by nicotinate-nucleotide--dimethylbenzimidazole phosphoribosyltransferase: CCO03_14265.

The pathway described above: Metabolic pathways - Comamonas serinivorans
KEGG pathway cser01100
Class: Pathway map
